One subsystem of Model Exported from COBRA Toolbox (emilpaulitz/PCM), a genome-scale metabolic model of an organism or community that the file does not name: 12 reactions and 7 genes.

1. G1P adenylyltransferase, EC 2.7.7.27
   Adenosine 5-triphosphate + H+, proton + Glucose 1-phosphate => Diphosphate, Pyrophosphate + ADP-Glucose  (chloroplast)
   Genes: ATTsu_0_1G14480 and ATTsu_0_2G21470
   KEGG R00948

2. G1P adenylyltransferase, EC 2.7.7.27
   Adenosine 5-triphosphate + H+, proton + Glucose 1-phosphate => Diphosphate, Pyrophosphate + ADP-Glucose  (chloroplast)
   Genes: ATTsu_0_1G14480 and ATTsu_0_5G26920
   KEGG R00948

3. G1P adenylyltransferase, EC 2.7.7.27
   Adenosine 5-triphosphate + H+, proton + Glucose 1-phosphate => Diphosphate, Pyrophosphate + ADP-Glucose  (chloroplast)
   Genes: ATTsu_0_2G21470 and ATTsu_0_5G47500
   KEGG R00948

4. G1P adenylyltransferase, EC 2.7.7.27
   Adenosine 5-triphosphate + H+, proton + Glucose 1-phosphate => Diphosphate, Pyrophosphate + ADP-Glucose  (chloroplast)
   Genes: ATTsu_0_5G26920 and ATTsu_0_5G47500
   KEGG R00948

5. G1P adenylyltransferase, EC 2.7.7.27
   Adenosine 5-triphosphate + H+, proton + Glucose 1-phosphate => Diphosphate, Pyrophosphate + ADP-Glucose  (chloroplast)
   Genes: ATTsu_0_1G14480 and At1g27680
   KEGG R00948

6. G1P adenylyltransferase, EC 2.7.7.27
   Adenosine 5-triphosphate + H+, proton + Glucose 1-phosphate => Diphosphate, Pyrophosphate + ADP-Glucose  (chloroplast)
   Genes: ATTsu_0_5G47500 and At1g27680
   KEGG R00948

7. Phosphoglucomutase, EC 5.4.2.2
   beta-D-glucose 6-phosphate => Glucose 1-phosphate  (chloroplast)
   Genes: ATTsu_0_5G50800
   KEGG R08639

8. Phosphoglucomutase (reversible), EC 5.4.2.2
   Glucose 1-phosphate => beta-D-glucose 6-phosphate  (chloroplast)
   Genes: ATTsu_0_5G50800
   KEGG R08639

9. alpha-D-glucose 1,6-phosphomutase, EC 5.4.2.2
   2 H+, proton + Glucose 1-phosphate => D-Glucose 6-phosphate  (chloroplast)
   Genes: ATTsu_0_5G50800

10. alpha-D-glucose 1,6-phosphomutase (reversible), EC 5.4.2.2
   D-Glucose 6-phosphate => 2 H+, proton + Glucose 1-phosphate  (chloroplast)
   Genes: ATTsu_0_5G50800

11. alpha-D-Glucose 6-phosphate ketol-isomerase, EC 5.3.1.9
   alpha-D-Glucose 6-phosphate => D-Fructose 6-phosphate  (chloroplast)
   Genes: ATTsu_0_4G31750

12. alpha-D-Glucose 6-phosphate ketol-isomerase (reversible), EC 5.3.1.9
   D-Fructose 6-phosphate => alpha-D-Glucose 6-phosphate  (chloroplast)
   Genes: ATTsu_0_4G31750

Genes: ATTsu_0_1G14480, ATTsu_0_2G21470, ATTsu_0_5G26920, ATTsu_0_5G47500, At1g27680, ATTsu_0_5G50800, ATTsu_0_4G31750

Subsystem: MetaCyc:starch biosynthesis